SRR9206319.asm1 (Gibbons-Lab/2021_microbiome_course_data): Amino acids and related molecules
Organism: an organism or community that the file does not name
17 reactions and 11 genes.
The model file names no subsystems; reactions are grouped by the subsystem or pathway that their identifiers have in BiGG, VMH, KEGG or MetaCyc, so a group may be only a fragment of its pathway.

1. Tetrahydrodipicolinate acetyltransferase, EC 2.3.1.-, 2.3.1.89
   Acetyl-CoA + H2O + 2,3,4,5-Tetrahydrodipicolinate <=> N Acetyl L 2 amino 6 oxopimelate + CoA  (cytosol)

2. Acetyl L L diaminopimelate aminotransferase
   N Acetyl L 2 amino 6 oxopimelate + L-Glutamate => N6 Acetyl LL 2 6 diaminopimelate + 2-Oxoglutarate  (cytosol)
   Genes: k141_201_27

3. N6 acetyl LL 2 6 diaminoheptanedioate amidohydrolase
   N6 Acetyl LL 2 6 diaminopimelate + H2O <=> LL-2,6-Diaminoheptanedioate + Acetate  (cytosol)

4. Histidinol phosphate transaminase, EC 2.6.1.9
   L-Glutamate + 3-(Imidazol-4-yl)-2-oxopropyl phosphate <=> 2-Oxoglutarate + L-Histidinol phosphate  (cytosol)
   Genes: k141_421_14

5. Dihydroxy acid dehydratase  2 3 dihydroxy 3 methylpentanoate
   (R)-2,3-Dihydroxy-3-methylpentanoate => R 2 Oxo 3 methylpentanoate + H2O  (cytosol)
   Genes: k141_367_20

6. Isoleucine dehydrogenase, EC 1.4.1.20, 1.4.1.9
   H2O + L-Isoleucine + NAD+ <=> R 2 Oxo 3 methylpentanoate + H+ + NADH + Ammonium  (cytosol)

7. Imidazole glycerol 3 phosphate synthase, EC 2.4.2.-, 4.1.3.-
   L-Glutamine + 5-[(5-phospho-1-deoxyribulos-1-ylamino)methylideneamino]-1-(5-phosphoribosyl)imidazole-4-carboxamide => 5-Amino-1-(5-Phospho-D-ribosyl)imidazole-4-carboxamide + D-erythro-1-(Imidazol-4-yl)glycerol 3-phosphate + L-Glutamate + H+  (cytosol)
   Genes: k141_257_110 or (k141_257_110 and k141_257_112)

8. Imidazoleglycerol phosphate dehydratase, EC 4.2.1.19
   D-erythro-1-(Imidazol-4-yl)glycerol 3-phosphate => H2O + 3-(Imidazol-4-yl)-2-oxopropyl phosphate  (cytosol)
   Genes: k141_421_13

9. Imidazolonepropionase, EC 3.5.2.7
   4-Imidazolone-5-propanoate + H2O => N-Formimidoyl-L-glutamate  (cytosol)
   Genes: k141_433_116

10. L methionine S oxide reductase  trdrd, EC 1.8.4.13, 1.8.4.14
   L Methionine S oxide + Reduced thioredoxin => H2O + L-Methionine + Oxidized thioredoxin  (cytosol)
   Genes: k141_345_34

11. L methionine R oxide  H2O2
   Hydrogen peroxide + L-Methionine => H2O + L methionine R oxide  (cytosol)
   Genes: k141_345_34

12. L methionine R oxide reductase  trdrd
   L methionine R oxide + Reduced thioredoxin => H2O + L-Methionine + Oxidized thioredoxin  (cytosol)
   Genes: k141_345_34

13. Phosphoribosyl AMP cyclohydrolase, EC 3.5.4.19
   H2O + 1-(5-Phosphoribosyl)-AMP => 1-(5-Phosphoribosyl)-5-[(5-phosphoribosylamino)methylideneamino]imidazole-4-carboxamide  (cytosol)
   Genes: k141_257_109

14. Sulfinoalanine decarboxylase, EC 4.1.1.15, 4.1.1.29
   L-Cysteate + H+ => CO2 + Taurine  (cytosol)

15. O succinylhomoserine lyase  methanethiol, EC 4.2.99.9
   Methanethiol + O-Succinyl-L-homoserine => H+ + L-Methionine + Succinate  (cytosol)
   Genes: k141_404_37

16. Tryptophanase  L cysteine, EC 4.4.1.1, 4.4.1.28, 4.4.1.8
   L-Cysteine + H2O => Hydrogen sulfide + Ammonium + Pyruvate  (cytosol)
   Genes: k141_404_37

17. 2 keto 4 methylthiobutyrate transamination
   2-keto-4-methylthiobutyrate + L-Aspartate => L-Methionine + Oxaloacetate  (cytosol)
   Genes: k141_389_28

Genes: k141_201_27, k141_367_20, k141_421_14, k141_257_110, k141_257_112, k141_421_13, k141_433_116, k141_345_34, k141_257_109, k141_404_37, k141_389_28